EMBL GEMs Bacteroides plebeius DSM 17135: Glycolysis / Gluconeogenesis
Organism: Bacteroides plebeius DSM 17135
17 reactions and 25 genes.
The model file names no subsystems; reactions are grouped by the subsystem or pathway that their identifiers have in BiGG, VMH, KEGG or MetaCyc, so a group may be only a fragment of its pathway.

reaction | equation | compartment | EC | gene rule | PMID
Alcohol dehydrogenase (ethanol, NADP) | Ethanol + NADP+ <=> Acetaldehyde + H+ + NADPH | cytosol | 1.1.1.1, 1.1.1.184, 1.1.1.2 | BACPLE_RS02945 [WP_007558792_1] or BACPLE_RS06015 [WP_007559855_1] | -
Enolase | D-Glycerate 2-phosphate <=> H2O + Phosphoenolpyruvate | cytosol | 4.2.1.11 | eno [WP_007559646_1] | -
Pyruvate kinase | ADP + H+ + Phosphoenolpyruvate => ATP + Pyruvate | cytosol | 2.7.1.40 | pyk [WP_007564079_1] | -
Glycine-cleavage complex | NAD+ + Dihydrolipolprotein => H+ + NADH + Lipoylprotein | cytosol | 1.8.1.4 | lpdA [WP_007560135_1] | -
Hexokinase (D-glucose:ATP) | ATP + D-Glucose => ADP + D-Glucose 6-phosphate + H+ | cytosol | 2.7.1.2 | BACPLE_RS06810 [WP_007560175_1] or BACPLE_RS14420 [WP_007563254_1] | -
Glucose-6-phosphate isomerase | D-Glucose 6-phosphate <=> D-Fructose 6-phosphate | cytosol | 5.3.1.9 | BACPLE_RS09330 [WP_007561189_1] | -
Phosphofructokinase | ATP + D-Fructose 6-phosphate => ADP + D-Fructose 1,6-bisphosphate + H+ | cytosol | 2.7.1.11 | BACPLE_RS08150 [WP_007560735_1] or pfkA [WP_007563379_1] | -
Fructose-bisphosphate aldolase | D-Fructose 1,6-bisphosphate <=> Dihydroxyacetone phosphate + Glyceraldehyde 3-phosphate | cytosol | 4.1.2.13 | BACPLE_RS14935 [WP_004295283_1] or BACPLE_RS17290 [WP_007564322_1] | -
Triose-phosphate isomerase | Dihydroxyacetone phosphate <=> Glyceraldehyde 3-phosphate | cytosol | 5.3.1.1 | BACPLE_RS13895 [WP_007563052_1] or tpiA [WP_007564579_1] | -
Glyceraldehyde-3-phosphate dehydrogenase | Glyceraldehyde 3-phosphate + NAD+ + Phosphate <=> 3-Phospho-D-glyceroyl phosphate + H+ + NADH | cytosol | 1.2.1.59 | gap [WP_007562676_1] | -
Phosphoglycerate kinase | 3-Phospho-D-glycerate + ATP <=> 3-Phospho-D-glyceroyl phosphate + ADP | cytosol | 2.7.2.3 | BACPLE_RS13895 [WP_007563052_1] | -
Fructose-bisphosphatase | D-Fructose 1,6-bisphosphate + H2O => D-Fructose 6-phosphate + Phosphate | cytosol | 3.1.3.11 | BACPLE_RS13530 [WP_007562931_1] or BACPLE_RS15745 [WP_007563775_1] | -
Phosphofructokinase (ppi-dependent | D-Fructose 6-phosphate + Diphosphate => D-Fructose 1,6-bisphosphate + H+ + Phosphate | cytosol | 2.7.1.90 | BACPLE_RS10735 [WP_007561750_1] | -
Phosphoglycerate mutase | D-Glycerate 2-phosphate <=> 3-Phospho-D-glycerate | cytosol | 5.4.2.12 | gpmA [WP_004295282_1] or BACPLE_RS08300 [WP_007560812_1] or BACPLE_RS13225 [WP_007562819_1] or gpmI [WP_007564312_1] | -
Glycogen phosphorylase | Glycogen + Phosphate => D-Glucose 1-phosphate | cytosol | - | glgP [WP_007560294_1] or BACPLE_RS12845 [WP_007562665_1] | -
Glucose-1-phosphate adenylyltransferase | ATP + D-Glucose 1-phosphate + H+ => ADPglucose + Diphosphate | cytosol | 2.7.7.27 | - | -
Glycogen synthase (ADPGlc) | ADPglucose => ADP + Glycogen + H+ | cytosol | 2.4.1.21 | BACPLE_RS12165 [WP_007562342_1] | -